# Nucleotide metabolism - Aeromonas veronii TH0426
KEGG pathway avo01232
Organism: Aeromonas veronii TH0426 (Prokaryotes > Bacteria > other Gammaproteobacteria > Aeromonas)
Genes are placed on KEGG's reference pathway by orthology. The organism may not use every step.
Class: Pathway map

[Deoxyribonucleotide biosynthesis, ADP/GDP/CDP/UDP => dATP/dGTP/dCTP/dUTP (module M00053, complete in this genome)]
1) ADP => dADP. dADP + Thioredoxin disulfide + H2O <=> Thioredoxin + ADP (R02017, EC 1.17.4.1). Catalysed by ribonucleoside-diphosphate reductase alpha chain: AMS64_09275, AMS64_19740; ribonucleoside-diphosphate reductase beta chain: AMS64_09270.
2) dADP <=> dATP. ATP + dADP <=> ADP + dATP (R01137, EC 2.7.4.6). Catalysed by nucleoside-diphosphate kinase: AMS64_11615.
3) New starting compound: GDP => dGDP. dGDP + Thioredoxin disulfide + H2O <=> GDP + Thioredoxin (R02019, EC 1.17.4.1). Catalysed by ribonucleoside-diphosphate reductase alpha chain: AMS64_09275, AMS64_19740; ribonucleoside-diphosphate reductase beta chain: AMS64_09270.
4) dGDP <=> dGTP. ATP + dGDP <=> ADP + dGTP (R01857, EC 2.7.4.6). Catalysed by nucleoside-diphosphate kinase: AMS64_11615.
5) New starting compound: CDP => dCDP. dCDP + Thioredoxin disulfide + H2O <=> Thioredoxin + CDP (R02024, EC 1.17.4.1). Catalysed by ribonucleoside-diphosphate reductase alpha chain: AMS64_09275, AMS64_19740; ribonucleoside-diphosphate reductase beta chain: AMS64_09270.
6) dCDP <=> dCTP. ATP + dCDP <=> ADP + dCTP (R02326, EC 2.7.4.6). Catalysed by nucleoside-diphosphate kinase: AMS64_11615.
7) New starting compound: UDP <=> dUDP. dUDP + Thioredoxin disulfide + H2O <=> Thioredoxin + UDP (R02018, EC 1.17.4.1). Catalysed by ribonucleoside-diphosphate reductase alpha chain: AMS64_09275, AMS64_19740; ribonucleoside-diphosphate reductase beta chain: AMS64_09270.
8) dUDP <=> dUTP. ATP + dUDP <=> ADP + dUTP (R02331, EC 2.7.4.6). Catalysed by nucleoside-diphosphate kinase: AMS64_11615.

[Pyrimidine deoxyribonucleotide biosynthesis, UDP => dTTP (module M00938, complete in this genome)]
1) UDP <=> dUDP. Reaction R02018 (AMS64_09275, AMS64_19740, AMS64_09270), as in step 7 of module M00053.
2) dUDP <=> dUTP. Reaction R02331 (AMS64_11615), as in step 8 of module M00053.
3) dUTP => dUMP. dUTP + H2O <=> dUMP + Diphosphate (R02100, EC 3.6.1.23). Catalysed by dUTP diphosphatase: AMS64_01035.
4) dUMP => dTMP. dUMP + 5,10-Methylenetetrahydrofolate <=> Dihydrofolate + dTMP (R02101, EC 2.1.1.45). Catalysed by thymidylate synthase: AMS64_20230.
5) dTMP => dTDP. ATP + dTMP <=> ADP + dTDP (R02094, EC 2.7.4.9). Catalysed by dTMP kinase: AMS64_09785.
6) dTDP <=> dTTP. ATP + dTDP <=> ADP + dTTP (R02093, EC 2.7.4.6). Catalysed by nucleoside-diphosphate kinase: AMS64_11615.

[Guanine ribonucleotide biosynthesis, IMP => GDP,GTP (module M00050, complete in this genome)]
1) IMP => Xanthosine 5'-phosphate. IMP + NAD+ + H2O <=> Xanthosine 5'-phosphate + NADH + H+ (R01130, EC 1.1.1.205). Catalysed by IMP dehydrogenase: AMS64_10955.
2) Xanthosine 5'-phosphate => GMP. ATP + Xanthosine 5'-phosphate + Ammonia <=> AMP + Diphosphate + GMP (R01230, EC 6.3.5.2). Catalysed by GMP synthase (glutamine-hydrolysing): guaA (AMS64_10950). Alternatively: ATP + Xanthosine 5'-phosphate + L-Glutamine + H2O <=> AMP + Diphosphate + GMP + L-Glutamate (R01231, EC 6.3.5.2). Catalysed by GMP synthase (glutamine-hydrolysing): guaA.
3) GMP <=> GDP. ATP + GMP <=> ADP + GDP (R00332, EC 2.7.4.8). Catalysed by guanylate kinase: AMS64_00255.
4) GDP <=> GTP. ATP + GDP <=> ADP + GTP (R00330, EC 2.7.4.6). Catalysed by nucleoside-diphosphate kinase: AMS64_11615.

[Pyrimidine ribonucleotide biosynthesis, UMP => UDP/UTP,CDP/CTP (module M00052, complete in this genome)]
1) UMP <=> UDP. ATP + UMP <=> ADP + UDP (R00158, EC 2.7.4.22). Catalysed by uridylate kinase: AMS64_18030.
2) UDP <=> UTP. ATP + UDP <=> ADP + UTP (R00156, EC 2.7.4.6). Catalysed by nucleoside-diphosphate kinase: AMS64_11615.
3) UTP => CTP. ATP + UTP + Ammonia <=> ADP + Orthophosphate + CTP (R00571, EC 6.3.4.2). Catalysed by CTP synthase: pyrG (AMS64_04965). Alternatively: ATP + UTP + L-Glutamine + H2O <=> ADP + Orthophosphate + CTP + L-Glutamate (R00573, EC 6.3.4.2). Catalysed by CTP synthase: pyrG.
4) CTP <=> CDP. ATP + CDP <=> ADP + CTP (R00570, EC 2.7.4.6). Catalysed by nucleoside-diphosphate kinase: AMS64_11615.

[Adenine ribonucleotide degradation, AMP => Urate (module M00958, complete in this genome)]
1) AMP => IMP. Reaction R00181. No gene is listed for this step.
2) IMP => Inosine. IMP + H2O <=> Inosine + Orthophosphate (R01126, EC 3.1.3.5, 3.1.3.-). Catalysed by 5'-nucleotidase: AMS64_06790, AMS64_08580; 5'-nucleotidase: AMS64_14640; 5'/3'-nucleotidase: AMS64_05125; 5'-nucleotidase / UDP-sugar diphosphatase: ushA (AMS64_05770); GMP/IMP 5'-nucleotidase: AMS64_20685.
3) From the substrate of step 1: AMP => Adenosine. AMP + H2O <=> Adenosine + Orthophosphate (R00183, EC 3.1.3.5). Catalysed by 5'-nucleotidase: AMS64_06790, AMS64_08580; 5'-nucleotidase: AMS64_14640; 5'/3'-nucleotidase: AMS64_05125; 5'-nucleotidase / UDP-sugar diphosphatase: ushA.
4) Adenosine => Inosine. Adenosine + H2O <=> Inosine + Ammonia (R01560, EC 3.5.4.4). Catalysed by adenosine deaminase: AMS64_22395; purine-nucleoside/S-methyl-5'-thioadenosine phosphorylase / adenosine deaminase: AMS64_21955.
5) Inosine <=> Hypoxanthine. Inosine + Orthophosphate <=> Hypoxanthine + alpha-D-Ribose 1-phosphate (R01863, EC 2.4.2.1). Catalysed by purine-nucleoside phosphorylase: deoD (AMS64_16805), deoD (AMS64_20085); purine-nucleoside/S-methyl-5'-thioadenosine phosphorylase / adenosine deaminase: AMS64_21955; purine/pyrimidine-nucleoside phosphorylase: AMS64_08855.
6) Hypoxanthine => Xanthine. Hypoxanthine + NAD+ + H2O <=> Xanthine + NADH + H+ (R01768, EC 1.17.1.4). Catalysed by xanthine dehydrogenase molybdenum-binding subunit: AMS64_09025; xanthine dehydrogenase FAD-binding subunit: AMS64_09030; xanthine dehydrogenase iron-sulfur-binding subunit: AMS64_09035.
7) Xanthine => Urate. Xanthine + NAD+ + H2O <=> Urate + NADH + H+ (R02103, EC 1.17.1.4). Catalysed by xanthine dehydrogenase molybdenum-binding subunit: AMS64_09025; xanthine dehydrogenase FAD-binding subunit: AMS64_09030; xanthine dehydrogenase iron-sulfur-binding subunit: AMS64_09035.

[Adenine ribonucleotide biosynthesis, IMP => ADP,ATP (module M00049, complete in this genome)]
1) IMP => N6-(1,2-Dicarboxyethyl)-AMP. GTP + IMP + L-Aspartate <=> GDP + Orthophosphate + N6-(1,2-Dicarboxyethyl)-AMP (R01135, EC 6.3.4.4). Catalysed by adenylosuccinate synthase: AMS64_06885.
2) N6-(1,2-Dicarboxyethyl)-AMP => AMP. N6-(1,2-Dicarboxyethyl)-AMP <=> Fumarate + AMP (R01083, EC 4.3.2.2). Catalysed by adenylosuccinate lyase: AMS64_07580.
3) AMP <=> ADP. ATP + AMP <=> 2 ADP (R00127, EC 2.7.4.3). Catalysed by adenylate kinase: AMS64_11105.
4) ADP <=> ATP. ATP + NDP <=> ADP + Nucleoside triphosphate (R00331, EC 2.7.4.6). Catalysed by nucleoside-diphosphate kinase: AMS64_11615.

[Guanine ribonucleotide degradation, GMP => Urate (module M00959, complete in this genome)]
1) GMP => Guanosine. GMP + H2O <=> Guanosine + Orthophosphate (R01227, EC 3.1.3.5, 3.1.3.-). Catalysed by 5'-nucleotidase: AMS64_06790, AMS64_08580; 5'-nucleotidase: AMS64_14640; 5'/3'-nucleotidase: AMS64_05125; 5'-nucleotidase / UDP-sugar diphosphatase: ushA; GMP/IMP 5'-nucleotidase: AMS64_20685.
2) Guanosine <=> Guanine. Guanosine + Orthophosphate <=> Guanine + alpha-D-Ribose 1-phosphate (R02147, EC 2.4.2.1). Catalysed by purine-nucleoside phosphorylase: deoD; purine-nucleoside/S-methyl-5'-thioadenosine phosphorylase / adenosine deaminase: AMS64_21955; purine/pyrimidine-nucleoside phosphorylase: AMS64_08855.
3) Guanine => Xanthine. Guanine + H2O <=> Xanthine + Ammonia (R01676, EC 3.5.4.3). Catalysed by guanine deaminase: AMS64_09010.
4) Xanthine => Urate. Reaction R02103 (AMS64_09025, AMS64_09030, AMS64_09035), as in step 7 of module M00958.

[Further reactions]
  AMP => Adenine. AMP + H2O <=> Adenine + D-Ribose 5-phosphate (R00182, EC 3.2.2.4). Catalysed by pyrimidine/purine-5'-nucleotide nucleosidase: AMS64_18140.
  Adenine <=> AMP. AMP + Diphosphate <=> Adenine + 5-Phospho-alpha-D-ribose 1-diphosphate (R00190, EC 2.4.2.7). Catalysed by adenine phosphoribosyltransferase: AMS64_08495.
  Adenine => Hypoxanthine. Adenine + H2O <=> Hypoxanthine + Ammonia (R01244, EC 3.5.4.2). Catalysed by adenine deaminase: AMS64_14635.
  Hypoxanthine => IMP. IMP + Diphosphate <=> Hypoxanthine + 5-Phospho-alpha-D-ribose 1-diphosphate (R01132, EC 2.4.2.8). Catalysed by hypoxanthine phosphoribosyltransferase: AMS64_04890.
  GMP => IMP. IMP + Ammonia + NADP+ <=> GMP + NADPH + H+ (R01134, EC 1.7.1.7). Catalysed by GMP reductase: AMS64_06390.
  dGTP => Deoxyguanosine. dGTP + H2O <=> Deoxyguanosine + Triphosphate (R01856, EC 3.1.5.1). Catalysed by dGTPase: AMS64_19495.
  dGMP => Deoxyguanosine. dGMP + H2O <=> Deoxyguanosine + Orthophosphate (R01968, EC 3.1.3.5, 3.1.3.89). Catalysed by 5'-nucleotidase: AMS64_06790, AMS64_08580; 5'-nucleotidase: AMS64_14640; 5'/3'-nucleotidase: AMS64_05125; 5'-deoxynucleotidase: AMS64_10865; 5'-nucleotidase / UDP-sugar diphosphatase: ushA.
  Deoxyguanosine <=> Guanine. Deoxyguanosine + Orthophosphate <=> Guanine + 2-Deoxy-D-ribose 1-phosphate (R01969, EC 2.4.2.1). Catalysed by purine-nucleoside phosphorylase: deoD.
  Guanine => GMP. GMP + Diphosphate <=> Guanine + 5-Phospho-alpha-D-ribose 1-diphosphate (R01229, EC 2.4.2.22, 2.4.2.8). Catalysed by hypoxanthine phosphoribosyltransferase: AMS64_04890; xanthine phosphoribosyltransferase: AMS64_19295.
  dGMP <=> dGDP. ATP + dGMP <=> ADP + dGDP (R02090, EC 2.7.4.8). Catalysed by guanylate kinase: AMS64_00255.
  CMP => Cytosine. CMP + H2O <=> Cytosine + D-Ribose 5-phosphate (R00510, EC 3.2.2.10). Catalysed by pyrimidine/purine-5'-nucleotide nucleosidase: AMS64_18140.
  Cytosine => Uracil. Cytosine + H2O <=> Uracil + Ammonia (R00974, EC 3.5.4.1). Catalysed by cytosine/creatinine deaminase: AMS64_00670.
  Uracil => UMP. UMP + Diphosphate <=> Uracil + 5-Phospho-alpha-D-ribose 1-diphosphate (R00966, EC 2.4.2.9). Catalysed by uracil phosphoribosyltransferase: upp (AMS64_15455).
  UMP => Uridine. UMP + H2O <=> Uridine + Orthophosphate (R00963, EC 3.1.3.5, 3.1.3.-). Catalysed by 5'-nucleotidase: AMS64_06790, AMS64_08580; 5'-nucleotidase: AMS64_14640; 5'/3'-nucleotidase: AMS64_05125; pyrimidine 5'-nucleotidase: AMS64_08470; 5'-nucleotidase / UDP-sugar diphosphatase: ushA.
  Uridine => UMP. ATP + Uridine <=> ADP + UMP (R00964, EC 2.7.1.48). Catalysed by uridine kinase: AMS64_09200.
  UMP => Uracil. UMP + H2O <=> Uracil + D-Ribose 5-phosphate (R12955, EC 3.2.2.10). Catalysed by pyrimidine/purine-5'-nucleotide nucleosidase: AMS64_18140.
  Uridine => UMP. GTP + Uridine <=> GDP + UMP (R00968, EC 2.7.1.48). Catalysed by uridine kinase: AMS64_09200.
  Uridine => Uracil. Uridine + H2O <=> Uracil + D-Ribose (R01080, EC 3.2.2.3, 3.2.2.8). Catalysed by pyrimidine-specific ribonucleoside hydrolase: AMS64_16360.
  Uridine <=> Uracil. Uridine + Orthophosphate <=> Uracil + alpha-D-Ribose 1-phosphate (R01876, EC 2.4.2.2, 2.4.2.3). Catalysed by uridine phosphorylase: AMS64_06715, AMS64_16370; purine/pyrimidine-nucleoside phosphorylase: AMS64_08855.
  CMP => Cytidine. CMP + H2O <=> Cytidine + Orthophosphate (R00511, EC 3.1.3.5, 3.1.3.-). Catalysed by 5'-nucleotidase: AMS64_06790, AMS64_08580; 5'-nucleotidase: AMS64_14640; 5'/3'-nucleotidase: AMS64_05125; pyrimidine 5'-nucleotidase: AMS64_08470; 5'-nucleotidase / UDP-sugar diphosphatase: ushA.
  Cytidine => CMP. ATP + Cytidine <=> ADP + CMP (R00513, EC 2.7.1.48). Catalysed by uridine kinase: AMS64_09200.
  CMP <=> CDP. ATP + CMP <=> ADP + CDP (R00512, EC 2.7.4.25). Catalysed by CMP/dCMP kinase: AMS64_14300.
  Cytidine => CMP. GTP + Cytidine <=> GDP + CMP (R00517, EC 2.7.1.48). Catalysed by uridine kinase: AMS64_09200.
  Cytidine => Uridine. Cytidine + H2O <=> Uridine + Ammonia (R01878, EC 3.5.4.5). Catalysed by cytidine deaminase: AMS64_10180.
  Cytidine => Cytosine. Cytidine + H2O <=> Cytosine + D-Ribose (R02137, EC 3.2.2.8). Catalysed by pyrimidine-specific ribonucleoside hydrolase: AMS64_16360.
  Cytidine <=> Cytosine. Cytidine + Orthophosphate <=> Cytosine + alpha-D-Ribose 1-phosphate (R02296, EC 2.4.2.2). Catalysed by purine/pyrimidine-nucleoside phosphorylase: AMS64_08855.
  dUMP => dUDP. ATP + dUMP <=> ADP + dUDP (R02098, EC 2.7.4.9). Catalysed by dTMP kinase: AMS64_09785.
  dUMP => Deoxyuridine. dUMP + H2O <=> Deoxyuridine + Orthophosphate (R02102, EC 3.1.3.5, 3.1.3.89, 3.1.3.-). Catalysed by 5'-nucleotidase: AMS64_06790, AMS64_08580; 5'-nucleotidase: AMS64_14640; 5'/3'-nucleotidase: AMS64_05125; 5'-deoxynucleotidase: AMS64_10865; pyrimidine 5'-nucleotidase: AMS64_08470; 5'-nucleotidase / UDP-sugar diphosphatase: ushA.
  Deoxyuridine => dUMP. ATP + Deoxyuridine <=> ADP + dUMP (R02099, EC 2.7.1.21). Catalysed by thymidine kinase: AMS64_14230.
  dCMP => Deoxycytidine. dCMP + H2O <=> Deoxycytidine + Orthophosphate (R01664, EC 3.1.3.5, 3.1.3.89, 3.1.3.-). Catalysed by 5'-nucleotidase: AMS64_06790, AMS64_08580; 5'-nucleotidase: AMS64_14640; 5'/3'-nucleotidase: AMS64_05125; 5'-deoxynucleotidase: AMS64_10865; pyrimidine 5'-nucleotidase: AMS64_08470; 5'-nucleotidase / UDP-sugar diphosphatase: ushA.
  dCMP <=> dCDP. ATP + dCMP <=> ADP + dCDP (R01665, EC 2.7.4.25). Catalysed by CMP/dCMP kinase: AMS64_14300.
  Deoxycytidine => Deoxyuridine. Deoxycytidine + H2O <=> Deoxyuridine + Ammonia (R02485, EC 3.5.4.5). Catalysed by cytidine deaminase: AMS64_10180.
  dCTP => dUTP. dCTP + H2O <=> dUTP + Ammonia (R02325, EC 3.5.4.13). Catalysed by dCTP deaminase: AMS64_09205.
  dTMP => Thymidine. dTMP + H2O <=> Thymidine + Orthophosphate (R01569, EC 3.1.3.5, 3.1.3.89, 3.1.3.-). Catalysed by 5'-nucleotidase: AMS64_06790, AMS64_08580; 5'-nucleotidase: AMS64_14640; 5'/3'-nucleotidase: AMS64_05125; 5'-deoxynucleotidase: AMS64_10865; pyrimidine 5'-nucleotidase: AMS64_08470; 5'-nucleotidase / UDP-sugar diphosphatase: ushA.
  Thymidine => dTMP. ATP + Thymidine <=> ADP + dTMP (R01567, EC 2.7.1.21). Catalysed by thymidine kinase: AMS64_14230.
  dTMP => Thymine. dTMP + H2O <=> Thymine + 2-Deoxy-D-ribose 1-phosphate (R12956, EC 3.2.2.10). Catalysed by pyrimidine/purine-5'-nucleotide nucleosidase: AMS64_18140.
  Thymidine <=> Thymine. Thymidine + Orthophosphate <=> Thymine + 2-Deoxy-D-ribose 1-phosphate (R01570, EC 2.4.2.2, 2.4.2.4). Catalysed by thymidine phosphorylase: AMS64_20095; purine/pyrimidine-nucleoside phosphorylase: AMS64_08855.
  dTTP => dTMP. dTTP + H2O <=> dTMP + Diphosphate (R11323, EC 3.6.1.9, 3.6.1.-). Catalysed by nucleoside triphosphate diphosphatase: mazG (AMS64_04960); nucleoside triphosphate pyrophosphatase: AMS64_21340.
  Inosine <=> IMP. ATP + Inosine <=> ADP + IMP (R01131, EC 2.7.1.73). Catalysed by inosine kinase: AMS64_11090.
  Adenosine <=> Adenine. Adenosine + Orthophosphate <=> Adenine + alpha-D-Ribose 1-phosphate (R01561, EC 2.4.2.1). Catalysed by purine-nucleoside phosphorylase: deoD; purine-nucleoside/S-methyl-5'-thioadenosine phosphorylase / adenosine deaminase: AMS64_21955; purine/pyrimidine-nucleoside phosphorylase: AMS64_08855.
  Xanthine => Xanthosine 5'-phosphate. Xanthosine 5'-phosphate + Diphosphate <=> Xanthine + 5-Phospho-alpha-D-ribose 1-diphosphate (R02142, EC 2.4.2.22, 2.4.2.8). Catalysed by hypoxanthine phosphoribosyltransferase: AMS64_04890; xanthine phosphoribosyltransferase: AMS64_19295.
  Xanthosine 5'-phosphate => Xanthosine. Xanthosine 5'-phosphate + H2O <=> Xanthosine + Orthophosphate (R02719, EC 3.1.3.5). Catalysed by 5'-nucleotidase: AMS64_06790, AMS64_08580; 5'-nucleotidase: AMS64_14640; 5'/3'-nucleotidase: AMS64_05125; 5'-nucleotidase / UDP-sugar diphosphatase: ushA.
  Xanthosine <=> Xanthine. Xanthosine + Orthophosphate <=> Xanthine + alpha-D-Ribose 1-phosphate (R02297, EC 2.4.2.1). Catalysed by purine-nucleoside phosphorylase: deoD; purine/pyrimidine-nucleoside phosphorylase: AMS64_08855.
  ATP => AMP. ATP + H2O <=> AMP + Diphosphate (R00087, EC 3.6.1.9). Catalysed by nucleoside triphosphate diphosphatase: mazG.
  ATP => dATP. ATP + Formate <=> dATP + CO2 + H2O (R11634, EC 1.1.98.6). Catalysed by ribonucleoside-triphosphate reductase (formate): AMS64_17620.
  GTP => GMP. GTP + H2O <=> GMP + Diphosphate (R00426, EC 3.6.1.9). Catalysed by nucleoside triphosphate diphosphatase: mazG.
  GTP => dGTP. GTP + Formate <=> dGTP + CO2 + H2O (R11633, EC 1.1.98.6). Catalysed by ribonucleoside-triphosphate reductase (formate): AMS64_17620.
  UTP => UMP. UTP + H2O <=> UMP + Diphosphate (R00662, EC 3.6.1.9, 3.6.1.-). Catalysed by nucleoside triphosphate diphosphatase: mazG; nucleoside triphosphate pyrophosphatase: AMS64_21340; UTP pyrophosphatase: AMS64_08570.
  UTP => dUTP. UTP + Formate <=> dUTP + CO2 + H2O (R11635, EC 1.1.98.6). Catalysed by ribonucleoside-triphosphate reductase (formate): AMS64_17620.
  CTP => CMP. CTP + H2O <=> CMP + Diphosphate (R00515, EC 3.6.1.9, 3.6.1.-). Catalysed by nucleoside triphosphate diphosphatase: mazG; nucleoside triphosphate pyrophosphatase: AMS64_21340.
  CTP => dCTP. CTP + Formate <=> dCTP + CO2 + H2O (R11636, EC 1.1.98.6). Catalysed by ribonucleoside-triphosphate reductase (formate): AMS64_17620.
  Guanosine <=> GMP. ATP + Guanosine <=> ADP + GMP (R01228, EC 2.7.1.73). Catalysed by inosine kinase: AMS64_11090.
  XTP => Xanthosine 5'-phosphate. XTP + H2O <=> Xanthosine 5'-phosphate + Diphosphate (R02720, EC 3.6.1.66). Catalysed by XTP/dITP diphosphohydrolase: AMS64_19880.
  dIDP <=> dITP. ATP + dIDP <=> ADP + dITP (R03530, EC 2.7.4.6). Catalysed by nucleoside-diphosphate kinase: AMS64_11615.
  dITP => 2'-Deoxyinosine 5'-phosphate. dITP + H2O <=> 2'-Deoxyinosine 5'-phosphate + Diphosphate (R03531, EC 3.6.1.66). Catalysed by XTP/dITP diphosphohydrolase: AMS64_19880.
  2'-Deoxyinosine 5'-phosphate => Deoxyinosine. 2'-Deoxyinosine 5'-phosphate + H2O <=> Deoxyinosine + Orthophosphate (R12958, EC 3.1.3.5, 3.1.3.89). Catalysed by 5'-nucleotidase: AMS64_06790, AMS64_08580; 5'-nucleotidase: AMS64_14640; 5'/3'-nucleotidase: AMS64_05125; 5'-deoxynucleotidase: AMS64_10865; 5'-nucleotidase / UDP-sugar diphosphatase: ushA.
  Deoxyinosine <=> Hypoxanthine. Deoxyinosine + Orthophosphate <=> Hypoxanthine + 2-Deoxy-D-ribose 1-phosphate (R02748, EC 2.4.2.1). Catalysed by purine-nucleoside phosphorylase: deoD.
  IDP <=> ITP. ATP + IDP <=> ADP + ITP (R00722, EC 2.7.4.6). Catalysed by nucleoside-diphosphate kinase: AMS64_11615.
  dAMP <=> dADP. ATP + dAMP <=> ADP + dADP (R01547, EC 2.7.4.3). Catalysed by adenylate kinase: AMS64_11105.
  dAMP => Deoxyadenosine. dAMP + H2O <=> Deoxyadenosine + Orthophosphate (R02088, EC 3.1.3.5, 3.1.3.89). Catalysed by 5'-nucleotidase: AMS64_06790, AMS64_08580; 5'-nucleotidase: AMS64_14640; 5'/3'-nucleotidase: AMS64_05125; 5'-deoxynucleotidase: AMS64_10865; 5'-nucleotidase / UDP-sugar diphosphatase: ushA.
  Deoxyadenosine => Deoxyinosine. Deoxyadenosine + H2O <=> Deoxyinosine + Ammonia (R02556, EC 3.5.4.4). Catalysed by adenosine deaminase: AMS64_22395.
  Deoxyadenosine <=> Adenine. Deoxyadenosine + Orthophosphate <=> Adenine + 2-Deoxy-D-ribose 1-phosphate (R02557, EC 2.4.2.1). Catalysed by purine-nucleoside phosphorylase: deoD.

[Modules complete in this genome]
  Adenine ribonucleotide biosynthesis, IMP => ADP,ATP (M00049)
  Guanine ribonucleotide biosynthesis, IMP => GDP,GTP (M00050)
  Pyrimidine ribonucleotide biosynthesis, UMP => UDP/UTP,CDP/CTP (M00052)
  Deoxyribonucleotide biosynthesis, ADP/GDP/CDP/UDP => dATP/dGTP/dCTP/dUTP (M00053)
  Pyrimidine deoxyribonucleotide biosynthesis, UDP => dTTP (M00938)
  Guanine ribonucleotide degradation, GMP => Urate (M00959)
  Adenine ribonucleotide degradation, AMP => Urate (M00958)
